Cardiolipin Biosynthesis CL(8:0/14:0/14:0/i-16:0) (SMP0308875)

Organism: Mus musculus
Category: Metabolite Pathway / Metabolic

Summary:
Cardiolipin (CL) is an important component of the inner mitochondrial membrane where it constitutes about 20% of the total lipid composition. It is essential for the optimal function of numerous enzymes that are involved in mitochondrial energy metabolism (Wikipedia). Cardiolipin biosynthesis occurs mainly in the mitochondria, but there also exists an alternative synthesis route for CDP-diacylglycerol that takes place in the endoplasmic reticulum. This second route may supplement this pathway. All membrane-localized enzymes are coloured dark green in the image. First, dihydroxyacetone phosphate (or glycerone phosphate) from glycolysis is used by the cytosolic enzyme glycerol-3-phosphate dehydrogenase [NAD(+)] to synthesize sn-glycerol 3-phosphate. Second, the mitochondrial outer membrane enzyme glycerol-3-phosphate acyltransferase esterifies an acyl-group to the sn-1 position of sn-glycerol 3-phosphate to form 1-acyl-sn-glycerol 3-phosphate (lysophosphatidic acid or LPA). Third, the enzyme 1-acyl-sn-glycerol-3-phosphate acyltransferase converts LPA into phosphatidic acid (PA or 1,2-diacyl-sn-glycerol 3-phosphate) by esterifying an acyl-group to the sn-2 position of the glycerol backbone. PA is then transferred to the inner mitochondrial membrane to continue cardiolipin synthesis. Fourth, magnesium-dependent phosphatidate cytidylyltransferase catalyzes the conversion of PA into CDP-diacylglycerol. Fifth, CDP-diacylglycerol--glycerol-3-phosphate 3-phosphatidyltransferase synthesizes phosphatidylglycerophosphate (PGP). Sixth, phosphatidylglycerophosphatase and protein-tyrosine phosphatase dephosphorylates PGP to form phosphatidylglycerol (PG). Last, cardiolipin synthase catalyzes the synthesis of cardiolipin by transferring a phosphatidyl group from a second CDP-diacylglycerol to PG. It requires a divalent metal cation cofactor.

References:
PMID 3027100, PMID 3755721, PMID 3015943, PMID 1721057, PMID 16682971, PMID 16141072